Glycerophospholipid metabolism in Roseburia sp. CAG:182
Subsystem of 1262942.0 (lanl/friendlyNets), a genome-scale metabolic model of Roseburia sp. CAG:182. It holds 5 reactions and 3 genes.
The model file names no subsystems; reactions are grouped by the subsystem or pathway that their identifiers have in BiGG, VMH, KEGG or MetaCyc, so a group may be only a fragment of its pathway.

1. sn-Glycero-3-phosphocholine glycerophosphohydrolase, EC 3.1.4.2, 3.1.4.46
   Glycerophosphocholine + H2O → Choline + H+ + Glycerol-3-phosphate  (cytosol)
   Genes: CDF41885.1

2. sn-Glycerol-3-phosphate:NADP+ 2-oxidoreductase, EC 1.1.1.94
   NADP + Glycerol-3-phosphate ⇌ NADPH + H+ + Glycerone-phosphate  (cytosol)
   Genes: CDF43679.1 or CDF43816.1

3. sn-Glycerol-3-phosphate:NAD+ 2-oxidoreductase, EC 1.1.1.8, 1.1.1.94
   NAD + Glycerol-3-phosphate ⇌ NADH + H+ + Glycerone-phosphate  (cytosol)
   Genes: CDF43679.1 or CDF43816.1

4. CDPglycerol phosphoglycerohydrolase, EC 3.6.1.16
   CMP + 2 H+ + Glycerol-3-phosphate → H2O + CDPglycerol  (cytosol)

5. sn-Glycero-3-phosphoethanolamine glycerophosphohydrolase, EC 3.1.4.2, 3.1.4.46
   H2O + Glycerophosphoethanolamine → Aminoethanol + H+ + Glycerol-3-phosphate  (cytosol)
   Genes: CDF41885.1

Genes: CDF43679.1, CDF43816.1, CDF41885.1